Citric Acid Cycle in Pantoea dispersa
Subsystem of Pantoea.dispersa_8_model (LanCong07/maize), a genome-scale metabolic model of Pantoea dispersa. It holds 7 reactions and 2 genes.
The model file names no subsystems; reactions are grouped by the subsystem or pathway that their identifiers have in BiGG, VMH, KEGG or MetaCyc, so a group may be only a fragment of its pathway.

1. Aconitate hydratase (ACONT), EC 4.2.1.3
   Citrate ⇌ Isocitrate  (cytosol)

2. Aconitase (half-reaction B, Isocitrate hydro-lyase) (ACONTb), EC 4.2.1.3
   Cis-Aconitate + H2O ⇌ Isocitrate  (cytosol)
   Genes: bin2_SPAdes_re_assembly_contigs_fa_47

3. Aconitase (half-reaction A, Citrate hydro-lyase) (ACONTa), EC 4.2.1.3
   Citrate ⇌ Cis-Aconitate + H2O  (cytosol)
   Genes: bin2_SPAdes_re_assembly_contigs_fa_47

4. 2-Oxogluterate dehydrogenase (AKGDH), EC 1.2.1.52, 1.2.4.2, 1.8.1.4, 2.3.1.61
   2-Oxoglutarate + Coenzyme A + Nicotinamide adenine dinucleotide → CO2 + Nicotinamide adenine dinucleotide - reduced + Succinyl-CoA  (cytosol)
   Genes: bin2_SPAdes_re_assembly_contigs_fa_23

5. Succinyl-CoA synthetase (ADP-forming) (SUCOAS), EC 6.2.1.5
   ATP + Coenzyme A + Succinate ⇌ ADP + Phosphate + Succinyl-CoA  (cytosol)

6. Fumarate reductase (FRD2)
   Fumarate + Menaquinol 8 → Menaquinone 8 + Succinate  (cytosol)

7. Fumarate reductase (FRD3), EC 1.3.99.1
   2-Demethylmenaquinol 8 + Fumarate → 2-Demethylmenaquinone 8 + Succinate  (cytosol)

Genes: bin2_SPAdes_re_assembly_contigs_fa_47, bin2_SPAdes_re_assembly_contigs_fa_23